One subsystem of AGORA2 Klebsiella pneumoniae hvKP1, a genome-scale metabolic model of Klebsiella pneumoniae hvKP1, version 2.01: 51 reactions and 41 genes.
Reactions are grouped by the subsystem they have in other AGORA2 strains.

1. R07384
   CMP + 2 H+ + Plasmenylethanolamine <=> 1-Alkenyl-2-acylglycerol + CDP-ethanolamine(1-)  (cytoplasm)
   Genes: G057_RS16320 or WP_002888562.1

2. Ethanolamine ammonia-lyase, EC 4.3.1.7
   Ethanolamine => Acetaldehyde + Ammonium  (cytoplasm)
   Genes: G057_RS00420 or G057_RS08930 or G057_RS08925 or G057_RS10045 or WP_004176557.1

3. Ethanolamine phosphorylase, EC 4.99.1.-
   Ethanolamine + phosphate => (2-Aminoethyl)phosphonate + Hydrogen peroxide  (cytoplasm)
   Genes: G057_RS07400 or G057_RS21660 or G057_RS02890

4. glucosamine-1-phosphate N-acetyltransferase, EC 2.3.1.157
   Acetyl-CoA + D-Glucosamine 1-phosphate => N-Acetyl-D-glucosamine 1-phosphate + CoA + H+  (cytoplasm)
   Genes: 1267897.3.1251_5_4.peg

5. glutamine synthetase (uaaAgld), EC 6.3.1.2
   ATP + Ammonium + Undecaprenyl-diphospho-N-acetylmuramoyl-(N-acetylglucosamine)-L-alanyl-D-glutamyl-L-lysyl-D-alanyl-D-alanine => ADP + H+ + phosphate + Undecaprenyl-diphospho-N-acetylmuramoyl-(N-acetylglucosamine)-L-alanyl-D-glutaminyl-L-lysyl-D-alanyl-D-alanine  (cytoplasm)
   Genes: G057_RS08195

6. Hexadecanoyl(palmitoyl)-glycerol-3-phosphate O-acyltransferase
   Glycerol 3-phosphate + fa6coa,Iso-C16:0 CoA Isohexadecanoyl-CoA <=> 1-hexadecanoyl-sn-glycerol 3-phosphate + CoA  (cytoplasm)
   Genes: WP_004213789.1 or G057_RS16850 or (G057_RS06265 and G057_RS0126490)

7. phosphoglucosamine mutase, EC 5.4.2.10
   D-Glucosamine 1-phosphate <=> D-Glucosamine 6-phosphate  (cytoplasm)
   Genes: 1267897.3.2042_3.peg

8. Polyglycerol-phosphate alpha-glucosyltransferase
   Prenol-45n teichoic acid + 45 UDPglucose <=> 45 H+ + Prenol-45n teichoic acid-glucose substituted + 45 UDP  (cytoplasm)
   Genes: G057_RS19685

9. Teichoic acid glucose substituted export
   Peptidoglycan polymer (n-1 subunits) + Prenol-45n teichoic acid-glucose substituted <=> glycerol teichoic acid (n=45), linked, glucose substituted + Undecaprenyl phosphate  (cytoplasm)
   Genes: unknown gene and G057_RS05630

10. UDP-N-acetylglucosamine:undecaprenylphosphate N-acetylglucosamine -1-phosphate transferase, EC 2.7.8.33
   UDP-N-acetyl-alpha-D-glucosamine(2-) + Undecaprenyl phosphate => UMP + Undecaprenyl diphospho N-acetyl-glucosamine  (cytoplasm)
   Genes: G057_RS17630 or G057_RS17740

11. phospho-N-acetylmuramoyl-pentapeptide-transferase (gamma-glutamate), EC 2.7.8.13
   UDP-N-acetylmuramoyl-L-alanyl-gamma-D-glutamyl-L-lysyl-D-alanyl-D-alanine + Undecaprenyl phosphate => Undecaprenyl-diphospho-N-acetylmuramoyl-L-alanyl-gamma-D-glutamyl-L-lysyl-D-alanyl-D-alanine + UMP  (cytoplasm)
   Genes: WP_002888562.1 or G057_RS16320

12. UDP-N-acetylglucosamine-N-acetylmuramyl-(pentapeptide)pyrophosphoryl-undecaprenol N-acetylglucosamine transferase, EC 2.4.1.227
   Undecaprenyl-diphospho-N-acetylmuramoyl-L-alanyl-gamma-D-glutamyl-L-lysyl-D-alanyl-D-alanine + UDP-N-acetyl-alpha-D-glucosamine(2-) => H+ + Undecaprenyl-diphospho-N-acetylmuramoyl-(N-acetylglucosamine)-L-alanyl-gamma-D-glutamyl-L-lysyl-D-alanyl-D-alanine + UDP  (cytoplasm)
   Genes: WP_002888566.1 or G057_RS16305

13. glutamine synthetase (uaaGgla), EC 6.3.1.2
   ATP + Ammonium + Undecaprenyl-diphospho-N-acetylmuramoyl-(N-acetylglucosamine)-L-alanyl-gamma-D-glutamyl-L-lysyl-D-alanyl-D-alanine => ADP + H+ + phosphate + Undecaprenyl-diphospho-N-acetylmuramoyl-(N-acetylglucosamine)-L-alanyl-D-isoglutaminyl-L-lysyl-D-alanyl-D-alanine  (cytoplasm)
   Genes: G057_RS08195

14. phospho-N-acetylmuramoyl-pentapeptide-transferase (meso-2,6-diaminopimelate), EC 2.7.8.13
   Undecaprenyl phosphate + UDP-N-acetylmuramoyl-L-alanyl-D-glutamyl-meso-2,6-diaminopimeloyl-D-alanyl-D-alanine => Undecaprenyl-diphospho-N-acetylmuramoyl-L-alanyl-D-glutamyl-meso-2,6-diaminopimeloyl-D-alanyl-D-alanine + UMP  (cytoplasm)
   Genes: G057_RS16320 or WP_002888562.1

15. UDP-N-acetylglucosamine-N-acetylmuramyl-(pentapeptide)pyrophosphoryl-undecaprenol N-acetylglucosamine transferase, EC 2.4.1.227
   UDP-N-acetyl-alpha-D-glucosamine(2-) + Undecaprenyl-diphospho-N-acetylmuramoyl-L-alanyl-D-glutamyl-meso-2,6-diaminopimeloyl-D-alanyl-D-alanine => H+ + Undecaprenyl-diphospho-N-acetylmuramoyl-(N-acetylglucosamine)-L-ala-D-glu-meso-2,6-diaminopimeloyl-D-ala-D-ala + UDP  (cytoplasm)
   Genes: WP_002888566.1 or G057_RS16305

16. glutamine synthetase (uaagmda), EC 6.3.1.2
   ATP + Ammonium + Undecaprenyl-diphospho-N-acetylmuramoyl-(N-acetylglucosamine)-L-ala-D-glu-meso-2,6-diaminopimeloyl-D-ala-D-ala => ADP + H+ + phosphate + Undecaprenyl-diphospho-N-acetylmuramoyl-(N-acetylglucosamine)-L-alanyl-D-glutaminyl-meso-2,6-diaminopimeloyl-D-alanyl-D-alanine  (cytoplasm)
   Genes: G057_RS08195

17. Peptidoglycan subunit synthesis
   Peptidoglycan polymer (n-1 subunits) + H+ + Undecaprenyl-diphospho-N-acetylmuramoyl-(N-acetylglucosamine)-L-ala-D-glu-meso-2,6-diaminopimeloyl-D-ala-D-ala => Peptidoglycan polymer (n subunits) + CO2 + Undecaprenyl diphosphate  (cytoplasm)
   Genes: G057_RS22620 or G057_RS07885

18. undecaprenyl-diphosphatase, EC 3.6.1.27
   H2O + Undecaprenyl diphosphate => H+ + phosphate + Undecaprenyl phosphate  (cytoplasm)
   Genes: G057_RS06275 or WP_004144532.1 or WP_004141974.1

19. Teichoic acid D-alanine substituted export
   Peptidoglycan polymer (n-1 subunits) + Prenol-45n teichoic acid-alanine substituted <=> glycerol teichoic acid (n=45), linked, D-ala substituted + Undecaprenyl phosphate  (cytoplasm)
   Genes: G057_RS05630 and unknown gene

20. Teichoic acid unsubstituted export
   Peptidoglycan polymer (n-1 subunits) + Prenol-45n teichoic acid <=> glycerol teichoic acid (n=45), linked, unsubstituted + Undecaprenyl phosphate  (cytoplasm)
   Genes: unknown gene and G057_RS05630

21. Stearoyl-glycerol-3-phosphate O-acyltransferase
   Glycerol 3-phosphate + Stearoyl-CoA (n-C18:0CoA) => 1-octadecanoyl-sn-glycerol 3-phosphate + CoA  (cytoplasm)
   Genes: G057_RS16850 or WP_004213789.1 or (G057_RS0126490 and G057_RS06265)

22. Tetradecanoyl-CoA(myristoyl)-glycerol-3-phosphate O-acyltransferase
   Glycerol 3-phosphate + Tetradecanoyl-CoA (n-C14:0CoA) <=> 1-tetradecanoyl-sn-glycerol 3-phosphate + CoA  (cytoplasm)
   Genes: G057_RS16850 or WP_004213789.1 or (G057_RS0126490 and G057_RS06265)

23. dTDP-4-amino-4,6-dideoxy-D-glucose transaminase, EC 2.6.1.59
   dTDP-4-dehydro-6-deoxy-alpha-D-glucose(2-) + L-glutamate => 2-Oxoglutarate + dTDP-4-amino-4,6-dideoxy-D-galactose  (cytoplasm)
   Genes: G057_RS17705

24. dTDP-4-amino-4,6-dideoxy-D-glucose acetyltransferase, EC 2.3.1.210
   Acetyl-CoA + dTDP-4-amino-4,6-dideoxy-D-galactose => CoA + dTDP-4-acetamido-4,6-dideoxy-D-galactose + H+  (cytoplasm)
   Genes: G057_RS17710

25. DTDP-4-Dehydrorhamnose 3, 5-Epimerase, EC 5.1.3.13
   dTDP-4-dehydro-6-deoxy-alpha-D-glucose(2-) => dTDP-4-dehydro-6-deoxy-L-mannose(2-)  (cytoplasm)

26. Myristoyl-lipoteichoic acid synthesis n=24 linked glucose substituted
   Myristoyllipoteichoic acid (n=24), linked, unsubstituted + 24 UDPglucose <=> 24 H+ + Myristoyllipoteichoic acid (n=24), linked, glucose substituted + 24 UDP  (cytoplasm)
   Genes: G057_RS19685

27. Palmitoyl-lipoteichoic acid synthesis n=24 linked glucose substituted
   Palmitoyllipoteichoic acid (n=24), linked, unsubstituted + 24 UDPglucose <=> 24 H+ + Palmitoyllipoteichoic acid (n=24), linked, glucose substituted + 24 UDP  (cytoplasm)
   Genes: G057_RS19685

28. Stearoyl-lipoteichoic acsd synthesis n=24 linked glucose substituted
   Stearoyllipoteichoic acid (n=24), linked, unsubstituted + 24 UDPglucose <=> 24 H+ + Stearoyllipoteichoic acid (n=24), linked, glucose substituted + 24 UDP  (cytoplasm)
   Genes: G057_RS19685

29. Anteisopentadecanoyl-lipoteichoic acid synthesis n=24 linked glucose substituted
   Anteisopentadecanoyllipoteichoic acid (n=24), linked, unsubstituted + 24 UDPglucose <=> Anteisopentadecanoyllipoteichoic acid (n=24), linked, glucose substituted + 24 H+ + 24 UDP  (cytoplasm)
   Genes: G057_RS19685

30. Anteisoheptadecanoyl-lipoteichoic acid synthesis n=24 linked glucose substituted
   Anteisoheptadecanoyllipoteichoic acid (n=24), linked, unsubstituted + 24 UDPglucose <=> Anteisoheptadecanoyllipoteichoic acid (n=24), linked, glucose substituted + 24 H+ + 24 UDP  (cytoplasm)
   Genes: G057_RS19685

31. Isotetradecanoyl-lipoteichoic acid synthesis n=24 linked glucose substituted
   Isotetradecanoyllipoteichoic acid (n=24), linked, unsubstituted + 24 UDPglucose <=> 24 H+ + Isotetradecanoyllipoteichoic acid (n=24), linked, glucose substituted + 24 UDP  (cytoplasm)
   Genes: G057_RS19685

32. Isopentadecanoyl-lipoteichoic acid synthesis n=24 linked glucose substituted
   Isopentadecanoyllipoteichoic acid (n=24), linked, unsubstituted + 24 UDPglucose <=> 24 H+ + Isopentadecanoyllipoteichoic acid (n=24), linked, glucose substituted + 24 UDP  (cytoplasm)
   Genes: G057_RS19685

33. Isohexadecanoyl-lipoteichoic acid synthesis n=24 linked glucose substituted
   Isohexadecanoyllipoteichoic acid (n=24), linked, unsubstituted + 24 UDPglucose <=> 24 H+ + Isohexadecanoyllipoteichoic acid (n=24), linked, glucose substituted + 24 UDP  (cytoplasm)
   Genes: G057_RS19685

34. Isoheptadecanoyl-lipoteichoic acid synthesis n=24 linked glucose substituted
   Isoheptadecanoyllipoteichoic acid (n=24), linked, unsubstituted + 24 UDPglucose <=> 24 H+ + Isoheptadecanoyllipoteichoic acid (n=24), linked, glucose substituted + 24 UDP  (cytoplasm)
   Genes: G057_RS19685

35. myristoyl-lipoteichoic acid synthesis (n=24), linked, N-acetylglucosamine substituted, EC 2.7.8.-
   Myristoyllipoteichoic acid (n=24), linked, unsubstituted + 24 UDP-N-acetyl-alpha-D-glucosamine(2-) <=> 24 H+ + Myristoyllipoteichoic acid (n=24), linked, N-acetyl-D-glucosamine + 24 UDP  (cytoplasm)
   Genes: G057_RS17740 or G057_RS17630

36. palmitoyl-lipoteichoic acid synthesis (n=24), linked, N-acetylglucosamine substituted, EC 2.7.8.-
   Palmitoyllipoteichoic acid (n=24), linked, unsubstituted + 24 UDP-N-acetyl-alpha-D-glucosamine(2-) <=> 24 H+ + Palmitoyllipoteichoic acid (n=24), linked, N-acetyl-D-glucosamine + 24 UDP  (cytoplasm)
   Genes: G057_RS17740 or G057_RS17630

37. stearoyl-lipoteichoic acid synthesis (n=24), linked, N-acetylglucosamine substituted, EC 2.7.8.-
   Stearoyllipoteichoic acid (n=24), linked, unsubstituted + 24 UDP-N-acetyl-alpha-D-glucosamine(2-) <=> 24 H+ + Stearoyllipoteichoic acid (n=24), linked, N-acetyl-D-glucosamine + 24 UDP  (cytoplasm)
   Genes: G057_RS17740 or G057_RS17630

38. anteisopentadecanoyl-lipoteichoic acid synthesis (n=24), linked, N-acetylglucosamine substituted, EC 2.7.8.-
   Anteisopentadecanoyllipoteichoic acid (n=24), linked, unsubstituted + 24 UDP-N-acetyl-alpha-D-glucosamine(2-) <=> Anteisopentadecanoyllipoteichoic acid (n=24), linked, N-acetyl-D-glucosamine + 24 H+ + 24 UDP  (cytoplasm)
   Genes: G057_RS17630 or G057_RS17740

39. anteisoheptadecanoyl-lipoteichoic acid synthesis (n=24), linked, N-acetylglucosamine substituted, EC 2.7.8.-
   Anteisoheptadecanoyllipoteichoic acid (n=24), linked, unsubstituted + 24 UDP-N-acetyl-alpha-D-glucosamine(2-) <=> Anteisoheptadecanoyllipoteichoic acid (n=24), linked, N-acetyl-D-glucosamine + 24 H+ + 24 UDP  (cytoplasm)
   Genes: G057_RS17630 or G057_RS17740

40. isotetradecanoyl-lipoteichoic acid synthesis (n=24), linked, N-acetylglucosamine substituted, EC 2.7.8.-
   Isotetradecanoyllipoteichoic acid (n=24), linked, unsubstituted + 24 UDP-N-acetyl-alpha-D-glucosamine(2-) <=> 24 H+ + Isotetradecanoyllipoteichoic acid (n=24), linked, N-acetyl-D-glucosamine + 24 UDP  (cytoplasm)
   Genes: G057_RS17740 or G057_RS17630

41. isopentadecanoyl-lipoteichoic acid synthesis (n=24), linked, N-acetylglucosamine substituted, EC 2.7.8.-
   Isopentadecanoyllipoteichoic acid (n=24), linked, unsubstituted + 24 UDP-N-acetyl-alpha-D-glucosamine(2-) <=> 24 H+ + Isopentadecanoyllipoteichoic acid (n=24), linked, N-acetyl-D-glucosamine + 24 UDP  (cytoplasm)
   Genes: G057_RS17630 or G057_RS17740

42. isohexadecanoyl-lipoteichoic acid synthesis (n=24), linked, N-acetylglucosamine substituted, EC 2.7.8.-
   Isohexadecanoyllipoteichoic acid (n=24), linked, unsubstituted + 24 UDP-N-acetyl-alpha-D-glucosamine(2-) <=> 24 H+ + Isohexadecanoyllipoteichoic acid (n=24), linked, N-acetyl-D-glucosamine + 24 UDP  (cytoplasm)
   Genes: G057_RS17740 or G057_RS17630

43. isoheptadecanoyl-lipoteichoic acid synthesis (n=24), linked, N-acetylglucosamine substituted, EC 2.7.8.-
   Isoheptadecanoyllipoteichoic acid (n=24), linked, unsubstituted + 24 UDP-N-acetyl-alpha-D-glucosamine(2-) <=> 24 H+ + Isoheptadecanoyllipoteichoic acid (n=24), linked, N-acetyl-D-glucosamine + 24 UDP  (cytoplasm)
   Genes: G057_RS17740 or G057_RS17630

44. UDP-N-acetylenolpyruvoylglucosamine reductase, EC 1.1.1.158
   H+ + NADPH + UDP-N-acetyl-3-O-(1-carboxyvinyl)-D-glucosamine => NADP+ + UDP-N-acetylmuramate  (cytoplasm)
   Genes: WP_004177874.1 or G057_RS01730

45. UDP-N-acetylmuramoyl-L-alanine synthetase, EC 6.3.2.8
   L-alanine + ATP + UDP-N-acetylmuramate => ADP + H+ + phosphate + UDP-N-acetylmuramoyl-L-alanine  (cytoplasm)
   Genes: G057_RS16300 or WP_002895648.1 or WP_004209768.1

46. UDP-N-acetylmuramoyl-L-alanyl-D-glutamate synthetase, EC 6.3.2.9
   ATP + D-Glutamate + UDP-N-acetylmuramoyl-L-alanine => ADP + H+ + phosphate + UDP-N-acetylmuramoyl-L-alanyl-D-glutamate  (cytoplasm)
   Genes: G057_RS16315

47. UDP-N-acetylmuramoyl-L-alanyl-D-glutamate:L-lysine ligase
   ATP + L-lysine + UDP-N-acetylmuramoyl-L-alanyl-D-glutamate <=> ADP + H+ + phosphate + UDP-N-acetylmuramoyl-L-alanyl-alpha-D-glutamyl-L-lysine  (cytoplasm)
   Genes: WP_004144746.1 or G057_RS01010

48. UDP-N-acetylmuramoyl-L-alanyl-D-glutamyl-meso-2,6-diaminopimelate synthetase, EC 6.3.2.13
   meso-2,6-Diaminoheptanedioate + ATP + UDP-N-acetylmuramoyl-L-alanyl-D-glutamate => ADP + H+ + phosphate + UDP-N-acetylmuramoyl-L-alanyl-D-gamma-glutamyl-meso-2,6-diaminopimelate  (cytoplasm)
   Genes: G057_RS16330

49. UDP-N-acetylmuramoyl-L-alanyl-D-glutamyl-meso-2,6-diaminopimeloyl-D-alanyl-D-alanine synthetase, EC 6.3.2.15
   D-Alanyl-D-alanine + ATP + UDP-N-acetylmuramoyl-L-alanyl-D-gamma-glutamyl-meso-2,6-diaminopimelate => ADP + H+ + phosphate + UDP-N-acetylmuramoyl-L-alanyl-D-glutamyl-meso-2,6-diaminopimeloyl-D-alanyl-D-alanine  (cytoplasm)

50. Undecaprenyl diphosphate synthase, EC 2.5.1.31
   Farnesyl diphosphate + 8 Isopentenyl diphosphate => 8 Diphosphate + Undecaprenyl diphosphate  (cytoplasm)
   Genes: G057_RS12010

51. URFGTT, EC 2.1.1.-
   2-Octaprenyl-6-methoxy-1,4-benzoquinone + S-Adenosyl-L-methionine => 2-Octaprenyl-3-methyl-6-methoxy-1,4-benzoquinone + S-Adenosyl-L-homocysteine + H+  (cytoplasm)
   Genes: 1267897.3.3404_13.peg

Subsystem: Cell wall biosynthesis